Cardiolipin Biosynthesis CL(8:0/12:0/13:0/14:0) (SMP0667992)

Organism: Rattus norvegicus
Category: Metabolite Pathway / Metabolic
Propagated by homology from SMP0227019

Summary
Cardiolipin (CL) is an important component of the inner mitochondrial membrane where it constitutes about 20% of the total lipid composition. It is essential for the optimal function of numerous enzymes that are involved in mitochondrial energy metabolism (Wikipedia). Cardiolipin biosynthesis occurs mainly in the mitochondria, but there also exists an alternative synthesis route for CDP-diacylglycerol that takes place in the endoplasmic reticulum. This second route may supplement this pathway. All membrane-localized enzymes are coloured dark green in the image. First, dihydroxyacetone phosphate (or glycerone phosphate) from glycolysis is used by the cytosolic enzyme glycerol-3-phosphate dehydrogenase [NAD(+)] to synthesize sn-glycerol 3-phosphate. Second, the mitochondrial outer membrane enzyme glycerol-3-phosphate acyltransferase esterifies an acyl-group to the sn-1 position of sn-glycerol 3-phosphate to form 1-acyl-sn-glycerol 3-phosphate (lysophosphatidic acid or LPA). Third, the enzyme 1-acyl-sn-glycerol-3-phosphate acyltransferase converts LPA into phosphatidic acid (PA or 1,2-diacyl-sn-glycerol 3-phosphate) by esterifying an acyl-group to the sn-2 position of the glycerol backbone. PA is then transferred to the inner mitochondrial membrane to continue cardiolipin synthesis. Fourth, magnesium-dependent phosphatidate cytidylyltransferase catalyzes the conversion of PA into CDP-diacylglycerol. Fifth, CDP-diacylglycerol--glycerol-3-phosphate 3-phosphatidyltransferase synthesizes phosphatidylglycerophosphate (PGP). Sixth, phosphatidylglycerophosphatase and protein-tyrosine phosphatase dephosphorylates PGP to form phosphatidylglycerol (PG). Last, cardiolipin synthase catalyzes the synthesis of cardiolipin by transferring a phosphatidyl group from a second CDP-diacylglycerol to PG. It requires a divalent metal cation cofactor.

References
PMID 15057822, PMID 22673903, PMID 15489334, PMID 15632090